One subsystem of heat_YPD_2 (sysyboom/iCNG99), a genome-scale metabolic model of an organism or community that the file does not name: 8 reactions.
The model file names no subsystems; reactions are grouped by the subsystem or pathway that their identifiers have in BiGG, VMH, KEGG or MetaCyc, so a group may be only a fragment of its pathway.

- Prostaglandin H2 => Thromboxane A2 in the cytosol. (5Z,13E)-(15S)-9alpha,11alpha-Epidioxy-15-hydroxyprosta-5,13-, no gene assigned.
- Prostaglandin H2 => Thromboxane A2 in the er. (5Z,13E)-(15S)-9alpha,11alpha-Epidioxy-15-hydroxyprosta-5,13-, no gene assigned.
- Prostaglandin H2 => Thromboxane A2 in the ex. (5Z,13E)-(15S)-9alpha,11alpha-Epidioxy-15-hydroxyprosta-5,13-, no gene assigned.
- Leukotriene C4 + 2 H+ + Amino acid => LTD4 + 5-L-Glutamyl amino acid in the cytosol. (5-Glutamyl)-peptide:amino-acid 5-glutamyltransferase, no gene assigned.
- 2 GSH + 5(S)-HPETE => H2O + Oxidized glutathione + 5(S)-HETE in the cytosol. Glutathione: 5-HPETE oxidoreductase, no gene assigned.
- 2 GSH + 15(S)-HPETE => H2O + Oxidized glutathione + 15(S)-HETE in the cytosol. Glutathione: 15-HPETE oxidoreductase, no gene assigned.
- LTA4 + H2O => Leukotriene B4 in the cytosol. (7E,9E,11Z,14Z)-(5S,6S)-5,6-Epoxyicosa-7,9,11,14-tetraenoate, no gene assigned.
- Prostaglandin D2 + NADPH + H+ => NADP + 11-epi-PGF2a in the cytosol. 11-epi-Prostaglandin F2alpha:NADP+ 11-oxidoreductase, no gene assigned.

Subsystem: Arachidonic acid metabolism